726.440 (emmamglass/Bacterial_Pathogens_GENRE_Database): Nicotinate and nicotinamide metabolism
Organism: Haemophilus haemolyticus
13 reactions and 14 genes.
The model file names no subsystems; reactions are grouped by the subsystem or pathway that their identifiers have in BiGG, VMH, KEGG or MetaCyc, so a group may be only a fragment of its pathway.
Identifiers like hit:NTHI0591 are KEGG genes, often of other species, which seem to stand in for this genome's matching genes.

1. NAD diphosphatase, EC 3.6.1.22, 3.6.1.9
   H2O + NAD -> Nicotinamide ribonucleotide + AMP + 2 H+  (cytosol)
   Genes: hit:NTHI0591 or hhz:NCTC10839_00703

2. Nicotinamide ribonucleotide phosphohydrolase, EC 3.1.3.5
   H2O + Nicotinamide ribonucleotide <-> N-Ribosylnicotinamide + Phosphate  (cytosol)
   Genes: hay:C3V42_04485 or hay:C3V42_06475 or bana:BARAN1_0251 or hiw:NTHI477_00146

3. ATP:N-ribosylnicotinamide 5'-phosphotransferase, EC 2.7.1.22
   ATP + N-Ribosylnicotinamide <-> ADP + H+ + Nicotinamide ribonucleotide  (cytosol)
   Genes: hay:C3V42_02945

4. Atp:Nicotinamide-Nucleotide Adenylyltransferase, Nucleus, EC 2.7.7.1, 2.7.7.18
   ATP + Nicotinamide ribonucleotide <-> NAD + PPi  (cytosol)
   Genes: gdj:Gdia_1083 or hay:C3V42_02945

5. N-Ribosylnicotinamide:orthophosphate ribosyltransferase, EC 2.4.2.1
   Phosphate + N-Ribosylnicotinamide <-> Nicotinamide + H+ + Ribose 1-phosphate  (cytosol)
   Genes: hhz:NCTC10839_00627

6. Nicotinate D-ribonucleoside:orthophosphate ribosyltransferase, EC 2.4.2.1
   Nicotinate D-ribonucleoside + Phosphate <-> H+ + Niacin + Ribose 1-phosphate  (cytosol)
   Genes: hhz:NCTC10839_00627

7. Nicotinate Phosphoribosyltransferase, EC 2.4.2.11
   PPi + Nicotinate ribonucleotide <-> PRPP + Niacin  (cytosol)
   Genes: aaxa:NCTC10138_01451

8. Rxnbwi-19.X, EC 2.7.1.23
   ATP + NAD <-> NADP + ADP + H+  (cytosol)
   Genes: hhz:NCTC10839_01020

9. Nad(P)(+) Transhydrogenase (B-Specific), EC 1.6.1.1, 1.6.1.2, 1.6.1.3
   NAD + NADPH <-> NADH + NADP  (cytosol)
   Genes: hiq:CGSHiGG_00470 or hit:NTHI1802

10. Quinolinate Synthase, EC 2.5.1.72
   Iminoaspartate + Glycerone-phosphate -> 2 H2O + Phosphate + H+ + Quinolinate  (cytosol)
   Genes: saga:M5M_19155

11. Deamino-NAD+ nucleotidohydrolase, EC 3.6.1.22, 3.6.1.9
   Deamido-NAD + H2O <-> Nicotinate ribonucleotide + AMP + 2 H+  (cytosol)
   Genes: hit:NTHI0591 or hhz:NCTC10839_00703

12. Nicotinate D-ribonucleotide phosphohydrolase, EC 3.1.3.5
   H2O + Nicotinate ribonucleotide -> Nicotinate D-ribonucleoside + Phosphate  (cytosol)
   Genes: hay:C3V42_04485 or hay:C3V42_06475 or bana:BARAN1_0251 or hiw:NTHI477_00146

13. Atp:Nicotinamide-Nucleotide Adenylyltransferase, Nucleus, EC 2.7.7.1, 2.7.7.18
   ATP + Nicotinate ribonucleotide -> PPi + Deamido-NAD  (cytosol)
   Genes: gdj:Gdia_1083 or hay:C3V42_02945